iPfal19 (maureencarey/paradigm): genome-scale metabolic model of Plasmodium falciparum 3D7
File iPfal21.xml in the GitHub repository maureencarey/paradigm.

The model has 1233 reactions, 983 metabolites and 475 genes. Metabolites by compartment: c 554, e 190, ap 151, m 85, fv 3.
The model file names no subsystems; reactions are grouped by the subsystem or pathway that their identifiers have in BiGG, VMH, KEGG or MetaCyc, so a group may be only a fragment of its pathway.

Subsystems (reactions, genes):
- Reactions with no subsystem: 268, 173
- Exchange and demand reactions: 202, 0
- Transport: 173, 28
- Glycerophospholipid metabolism: 129, 20
- Transport, extracellular: 98, 18
- Nucleotide Salvage Pathway: 56, 28
- Cofactor and Prosthetic Group Biosynthesis: 45, 38
- tRNA charging: 22, 36
- Purine and Pyrimidine Biosynthesis: 14, 19
- Glycolysis / Gluconeogenesis: 12, 17
- Alternate Carbon Metabolism: 12, 9
- Tyrosine, Tryptophan, and Phenylalanine Metabolism: 10, 4
- Citric Acid Cycle: 10, 12
- Transport, Mitochondrial: 10, 4
- Arginine and proline metabolism: 9, 7
- Sphingolipid metabolism: 8, 8
- Pentose phosphate pathway: 7, 5
- Inositol phosphate metabolism: 7, 5
- Valine, leucine, and isoleucine metabolism: 6, 4
- N-Glycan biosynthesis: 6, 6
- Oxidative Phosphorylation: 6, 15
- Fatty acid biosynthesis: 6, 2
- Glutamate metabolism: 5, 5
- Cell Envelope Biosynthesis: 5, 4
- Intracellular demand: 5, 0
- Methylglyoxal Metabolism: 4, 5
- Anaplerotic Reactions: 4, 4
- Folate Metabolism: 4, 3
- Glycosylphosphatidylinositol (GPI)-anchor biosynthesis: 4, 2
- Phosphoglycerolipid metabolism: 4, 6
- Nitrogen metabolism: 3, 2
- Fructose and mannose metabolism: 3, 4
- Membrane Lipid Metabolism: 3, 1
- Fatty Acid Metabolism: 3, 2
- Ubiquinone and other terpenoid-quinone biosynthesis: 3, 3
- Glycine and Serine Metabolism: 3, 6
- Urea cycle/amino group metabolism: 2, 2
- Alanine and Aspartate Metabolism: 2, 2
- Amino acids and related molecules: 2, 2
- Threonine and Lysine Metabolism: 2, 3
- Methionine Metabolism: 2, 2
- Aminosugars metabolism: 2, 1
- Glycerolipid metabolism: 2, 2
- Thiamine metabolism: 2, 2
- C4 photosynthetic carbon assimilation cycle, NAD-ME type: 2, 0
- C4 photosynthetic carbon assimilation cycle, NADP-ME type: 2, 0
- Triacylglycerol Synthesis: 2, 0
- Nucleotides: 2, 2
- TCA cycle: 2, 1
- Intracellular source/sink: 2, 1
- superpathway of chorismate metabolism: 2, 4
- ROS Detoxification: 2, 2
- Cofactor and Prosthetic Group Metabolism: 2, 0
- Glutathione metabolism: 2, 0
- Selenoamino acid metabolism: 1, 1
- Pyruvate metabolism: 1, 1
- TCA cycle VII (acetate-producers): 1, 1
- Tetrahydrobiopterin: 1, 1
- NAD Metabolism: 1, 1
- Glycine, serine and threonine metabolism: 1, 1
- Porphyrin and chlorophyll metabolism: 1, 1
- Heme Biosynthesis: 1, 1
- Vitamin B6 metabolism: 1, 1
- type IV lipoteichoic acid biosynthesis (S. pneumoniae): 1, 0
- glycerol degradation I: 1, 0
- Inorganic Ion Transport and Metabolism: 1, 0
- Glycoprotein Metabolism: 1, 1
- Cholesterol metabolism: 1, 1
- Terpenoid backbone biosynthesis: 1, 0
- Quinone Biosynthesis: 1, 1
- Biomass and maintenance functions: 1, 0
- Propanoate metabolism: 1, 1
- Nucleotides and nucleic acids: 1, 1
- Pyrimidine metabolism: 1, 0
- Riboflavin metabolism: 1, 3
- Butanoate metabolism: 1, 1
- Methionine and cysteine metabolism: 1, 0
- TCA cycle;Oxidative phosphorylation: 1, 2
- superpathway of histidine, purine, and pyrimidine biosynthesis: 1, 1
- Purine metabolism: 1, 2
- Transport, mitochondria: 1, 1
- Histidine metabolism: 1, 2

Biomass reaction protein aggregate reaction for biomass: 0.1364 L Alanyl tRNA Ala + 0.1349 argtrna + 0.6245 asntrna + 0.2994 asptrna + 0.0674 L Cysteinyl tRNA Cys + 0.1 N Formylmethionyl tRNA + 0.1353 glntrna + 0.3505 L Glutamyl tRNA Glu + 0.1827 glytrna + 0.1063 L Histidyl tRNA His + 0.3566 L Isoleucyl tRNA Ile + 0.3405 L Leucyl tRNA Leu + 0.5124 lystrna + 0.1019 L Methionyl tRNA Met + 0.1823 phetrna + 0.1085 protrna + 0.3055 L Seryl tRNA Ser + 0.2045 L Threonyl tRNA Thr + 0.02095 trptrna + 0.1379 L Tyrosyl tRNA Tyr + 0.203 L Valyl tRNA Val => protein

Biomass reaction lipid aggregate reaction for biomass: 0.2 acyl - phosphatidylglycerol (total) + 4 diacyl - phosphatidylglycerol (total) + 35 Phosphatidylcholine (total) + 18 Phosphatidylethanolamine (total) + 1.5 Phosphatidylglycerol (total) + 4.25 Phosphatidylinositol (total) + 0.519 holesterol + 14 Sphingomyelin (generic) + 1.5 triacylglycerols (total) => lipid